A KEGG organism pathway
Organism: Arthrobacter alpinus R3.8 (Prokaryotes > Bacteria > Actinomycetota > Arthrobacter)
Genes are placed on KEGG's reference pathway by orthology. The organism may not use every step.

## Reaction sequence 1
Step 1: Acetyl-CoA <=> Acetyl phosphate. Acetyl-CoA + Orthophosphate <=> CoA + Acetyl phosphate (R00230, EC 2.3.1.8). Catalysed by phosphate acetyltransferase: AOC05_13745.
Step 2: Acetyl phosphate <=> Acetate. ATP + Acetate <=> ADP + Acetyl phosphate (R00315, EC 2.7.2.1). Catalysed by acetate kinase: AOC05_13740.

## Further reactions
  L-Cysteate => Taurine. L-Cysteate <=> Taurine + CO2 (R01682, EC 4.1.1.15). Catalysed by glutamate decarboxylase: AOC05_08970.
  2-Oxoglutarate + Taurine => L-Glutamate + Sulfoacetaldehyde. Taurine + 2-Oxoglutarate <=> Sulfoacetaldehyde + L-Glutamate (R01684, EC 2.6.1.55). Catalysed by taurine---2-oxoglutarate transaminase: AOC05_06370.
  L-Glutamate => 2-Oxoglutarate. L-Glutamate + NAD+ + H2O <=> 2-Oxoglutarate + Ammonia + NADH + H+ (R00243, EC 1.4.1.2). Catalysed by glutamate dehydrogenase: AOC05_10855.
  L-Alanine <=> Pyruvate. L-Alanine + NAD+ + H2O <=> Pyruvate + Ammonia + NADH + H+ (R00396, EC 1.4.1.1). Catalysed by alanine dehydrogenase: AOC05_14915.
  3-Sulfino-L-alanine => Hypotaurine. 3-Sulfino-L-alanine <=> Hypotaurine + CO2 (R02466, EC 4.1.1.15). Catalysed by glutamate decarboxylase: AOC05_08970.

The pathway described above: Taurine and hypotaurine metabolism - Arthrobacter alpinus R3.8
KEGG pathway aaq00430
Class: Metabolism > Metabolism of other amino acids

## Modules complete in this genome
  Phosphate acetyltransferase-acetate kinase pathway, acetyl-CoA => acetate (M00579)
